Shigella flexneri 2a str. 2457T (ModelSEED/ProjectNotebooks): Pentose and glucuronate interconversions
Organism: Shigella flexneri 2a str. 2457T
18 reactions and 17 genes.
The model file names no subsystems; reactions are grouped by the subsystem or pathway that their identifiers have in BiGG, VMH, KEGG or MetaCyc, so a group may be only a fragment of its pathway.

1. 3-dehydro-L-gulonate-6-phosphate carboxy-lyase (rxn04928), EC 4.1.1.85
   H+ + 3-keto-L-gulonate-6-phosphate -> CO2 + L-Xylulose 5-phosphate  (cytosol)
   Genes: peg_3996

2. L-ribulose-5-phosphate 3-epimerase (rxn02321), EC 5.-.-.-, 5.1.3.1, 5.1.3.22
   L-ribulose-5-phosphate <-> L-Xylulose 5-phosphate  (cytosol)
   Genes: peg_3997

3. D-Altronate:NAD+ 3-oxidoreductase (rxn01857), EC 1.1.1.58
   D-Altronate + NAD <-> NADH + D-Tagaturonate + H+  (cytosol)
   Genes: peg_1505

4. D-Galacturonate ketol-isomerase (rxn01457), EC 5.3.1.12
   D-Galacturonate <-> D-Tagaturonate  (cytosol)
   Genes: peg_2864

5. D-mannonate hydro-lyase (rxn03885), EC 4.2.1.8
   D-Mannonate -> 2-keto-3-deoxygluconate + H2O  (cytosol)
   Genes: peg_3851

6. D-Glucuronate ketol-isomerase (rxn01080), EC 5.3.1.12
   Glucuronate <-> D-Fructuronate  (cytosol)
   Genes: peg_2864

7. D-Mannonate:NAD+ 5-oxidoreductase (rxn01775), EC 1.1.1.57
   D-Mannonate + NAD <-> NADH + H+ + D-Fructuronate  (cytosol)
   Genes: peg_3850

8. D-Xylose ketol-isomerase (rxn01044), EC 5.3.1.5
   Xylose <-> D-Lyxulose  (cytosol)
   Genes: peg_4072

9. ATP:D-xylulose 5-phosphotransferase (rxn01199), EC 2.7.1.17
   D-Lyxulose + ATP <-> ADP + D-Xylulose5-phosphate  (cytosol)
   Genes: peg_3578

10. L-ribulose-5-phosphate 4-epimerase (rxn04082), EC 5.1.3.4
   L-ribulose-5-phosphate <-> D-Xylulose5-phosphate  (cytosol)
   Genes: peg_55 or peg_3998

11. L-Arabinose ketol-isomerase (rxn01292), EC 5.3.1.4
   L-Arabinose <-> L-Ribulose  (cytosol)
   Genes: peg_56

12. ATP:L-ribulose 5-phosphotransferase (rxn01763), EC 2.7.1.16
   ATP + L-Ribulose <-> L-ribulose-5-phosphate + ADP  (cytosol)
   Genes: peg_57

13. 3-Dehydro-L-gulonate:NAD+ 2-oxidoreductase (rxn01911), EC 1.1.1.130
   NAD + 3-Dehydro-L-gulonate <-> 2,3-Dioxo-L-gulonate + NADH + H+  (cytosol)
   Genes: peg_3569

14. 3-Dehydro-L-gulonate:NADP+ 2-oxidoreductase (rxn01912), EC 1.1.1.130
   NADP + 3-Dehydro-L-gulonate <-> 2,3-Dioxo-L-gulonate + H+ + NADPH  (cytosol)
   Genes: peg_3569

15. UTP:alpha-D-glucose-1-phosphate uridylyltransferase (rxn00213), EC 2.7.7.9
   UTP + Glucose-1-phosphate <-> PPi + UDP-glucose  (cytosol)
   Genes: peg_1185 or peg_1922

16. D-Altronate hydro-lyase (rxn01122), EC 4.2.1.7
   D-Altronate -> 2-keto-3-deoxygluconate + H2O  (cytosol)
   Genes: peg_2863

17. ATP:D-ribulose 5-phosphotransferase (rxn01114), EC 2.7.1.16, 2.7.1.47
   D-Ribulose + ATP <-> D-Ribulose5-phosphate + ADP  (cytosol)
   Genes: peg_57

18. ATP:L-rhamnulose 1-phosphotransferase (rxn01390), EC 2.7.1.5
   L-Lyxulose + ATP <-> ADP + L-Xylulose 1-phosphate  (cytosol)
   Genes: peg_3231